Reactions with no subsystem in Saccharomyces cerevisiae S288C (part 128 of 154)
Subsystem of pcYeast (hongzhonglu/Unified_Yeast_GEMs_Database), a genome-scale metabolic model of Saccharomyces cerevisiae S288C. It holds 16594 reactions and 677 genes.

14461. biosynthesis of YLR335W Peptide (YLR335W_translation)
   2893 H2O + 1451 ATP + 1442 GTP + 14 Ala-tRNA(GCA) + 8 Ala-tRNA(GCC) + 9 Ala-tRNA(GCG) + 28 Ala-tRNA(GCU) + 6 Arg-tRNA(AGA) + 19 Asn-tRNA(AAC) + 32 Asn-tRNA(AAU) + 17 Asp-tRNA(GAC) + 33 Asp-tRNA(GAU) + 10 Gln-tRNA(CAA) + 8 Gln-tRNA(CAG) + 42 Glu-tRNA(GAA) + 12 Glu-tRNA(GAG) + 9 Gly-tRNA(GGC) + 3 Gly-tRNA(GGG) + 11 Gly-tRNA(GGU) + His-tRNA(CAU) + 10 Ile-tRNA(AUA) + 4 Ile-tRNA(AUC) + 5 Ile-tRNA(AUU) + 5 Leu-tRNA(CUA) + 3 Leu-tRNA(CUC) + 2 Leu-tRNA(CUG) + 5 Leu-tRNA(CUU) + 10 Leu-tRNA(UUA) + 7 Leu-tRNA(UUG) + 55 Lys-tRNA(AAA) + 34 Lys-tRNA(AAG) + Met1-tRNA(AUG1) + 7 Met2-tRNA(AUG) + 15 Phe-tRNA(UUC) + 30 Phe-tRNA(UUU) + 18 Pro-tRNA(CCA) + 10 Pro-tRNA(CCC) + 17 Pro-tRNA(CCU) + 9 Ser-tRNA(AGC) + 24 Ser-tRNA(UCA) + 14 Ser-tRNA(UCC) + 10 Ser-tRNA(UCG) + 29 Ser-tRNA(UCU) + 20 Thr-tRNA(ACA) + 14 Thr-tRNA(ACC) + 20 Thr-tRNA(ACU) + 4 Tyr-tRNA(UAC) + 2 Tyr-tRNA(UAU) + 10 Val-tRNA(GUA) + 3 Val-tRNA(GUC) + 7 Val-tRNA(GUG) + 12 Val-tRNA(GUU) + 4 Arg-tRNA(AGG) + 4 Arg-tRNA(CGC) + Arg-tRNA(CGG) + Cys-tRNA(UGU) + 10 Gly-tRNA(GGA) + 3 Pro-tRNA(CCG) + 13 Ser-tRNA(AGU) + 6 Thr-tRNA(ACG) => 2893 H+ + 2893 phosphate + 1451 ADP + 1442 GDP + 55 tRNA(AAA) + 19 tRNA(AAC) + 34 tRNA(AAG) + 32 tRNA(AAU) + 20 tRNA(ACA) + 14 tRNA(ACC) + 20 tRNA(ACU) + 6 tRNA(AGA) + 9 tRNA(AGC) + 10 tRNA(AUA) + 4 tRNA(AUC) + 7 tRNA(AUG) + tRNA(AUG1) + 5 tRNA(AUU) + 10 tRNA(CAA) + 8 tRNA(CAG) + tRNA(CAU) + 18 tRNA(CCA) + 10 tRNA(CCC) + 17 tRNA(CCU) + 5 tRNA(CUA) + 3 tRNA(CUC) + 2 tRNA(CUG) + 5 tRNA(CUU) + 42 tRNA(GAA) + 17 tRNA(GAC) + 12 tRNA(GAG) + 33 tRNA(GAU) + 14 tRNA(GCA) + 8 tRNA(GCC) + 9 tRNA(GCG) + 28 tRNA(GCU) + 9 tRNA(GGC) + 3 tRNA(GGG) + 11 tRNA(GGU) + 10 tRNA(GUA) + 3 tRNA(GUC) + 7 tRNA(GUG) + 12 tRNA(GUU) + 4 tRNA(UAC) + 2 tRNA(UAU) + 24 tRNA(UCA) + 14 tRNA(UCC) + 10 tRNA(UCG) + 29 tRNA(UCU) + 10 tRNA(UUA) + 15 tRNA(UUC) + 7 tRNA(UUG) + 30 tRNA(UUU) + 6 tRNA(ACG) + 4 tRNA(AGG) + 13 tRNA(AGU) + 3 tRNA(CCG) + 4 tRNA(CGC) + tRNA(CGG) + 10 tRNA(GGA) + tRNA(UGU) + YLR335W_peptide  (cytoplasm)
   Genes: Ribosome

14462. biosynthesis of YKR095W Peptide (YKR095W_translation)
   7774 H2O + 4022 ATP + 3752 GTP + 22 Ala-tRNA(GCA) + 13 Ala-tRNA(GCC) + 8 Ala-tRNA(GCG) + 22 Ala-tRNA(GCU) + 31 Arg-tRNA(AGA) + 17 Arg-tRNA(CGU) + 55 Asn-tRNA(AAC) + 95 Asn-tRNA(AAU) + 40 Asp-tRNA(GAC) + 73 Asp-tRNA(GAU) + 96 Gln-tRNA(CAA) + 32 Gln-tRNA(CAG) + 194 Glu-tRNA(GAA) + 80 Glu-tRNA(GAG) + 2 Gly-tRNA(GGC) + Gly-tRNA(GGG) + 11 Gly-tRNA(GGU) + 5 His-tRNA(CAC) + 16 His-tRNA(CAU) + 37 Ile-tRNA(AUA) + 26 Ile-tRNA(AUC) + 42 Ile-tRNA(AUU) + 40 Leu-tRNA(CUA) + 13 Leu-tRNA(CUC) + 19 Leu-tRNA(CUG) + 26 Leu-tRNA(CUU) + 74 Leu-tRNA(UUA) + 53 Leu-tRNA(UUG) + 138 Lys-tRNA(AAA) + 90 Lys-tRNA(AAG) + Met1-tRNA(AUG1) + 24 Met2-tRNA(AUG) + 13 Phe-tRNA(UUC) + 19 Phe-tRNA(UUU) + 8 Pro-tRNA(CCA) + 7 Pro-tRNA(CCC) + 10 Pro-tRNA(CCU) + 12 Ser-tRNA(AGC) + 40 Ser-tRNA(UCA) + 27 Ser-tRNA(UCC) + 17 Ser-tRNA(UCG) + 50 Ser-tRNA(UCU) + 27 Thr-tRNA(ACA) + 13 Thr-tRNA(ACC) + 48 Thr-tRNA(ACU) + 5 Trp-tRNA(UGG) + 10 Tyr-tRNA(UAC) + 15 Tyr-tRNA(UAU) + 21 Val-tRNA(GUA) + 6 Val-tRNA(GUC) + 11 Val-tRNA(GUG) + 28 Val-tRNA(GUU) + 21 Arg-tRNA(AGG) + 8 Arg-tRNA(CGC) + Arg-tRNA(CGG) + 3 Cys-tRNA(UGC) + 5 Cys-tRNA(UGU) + 11 Gly-tRNA(GGA) + 2 Pro-tRNA(CCG) + 23 Ser-tRNA(AGU) + 10 Thr-tRNA(ACG) + 8 Arg-tRNA(CGA) => 7774 H+ + 7774 phosphate + 4022 ADP + 3752 GDP + 138 tRNA(AAA) + 55 tRNA(AAC) + 90 tRNA(AAG) + 95 tRNA(AAU) + 27 tRNA(ACA) + 13 tRNA(ACC) + 48 tRNA(ACU) + 31 tRNA(AGA) + 12 tRNA(AGC) + 37 tRNA(AUA) + 26 tRNA(AUC) + 24 tRNA(AUG) + tRNA(AUG1) + 42 tRNA(AUU) + 96 tRNA(CAA) + 5 tRNA(CAC) + 32 tRNA(CAG) + 16 tRNA(CAU) + 8 tRNA(CCA) + 7 tRNA(CCC) + 10 tRNA(CCU) + 17 tRNA(CGU) + 40 tRNA(CUA) + 13 tRNA(CUC) + 19 tRNA(CUG) + 26 tRNA(CUU) + 194 tRNA(GAA) + 40 tRNA(GAC) + 80 tRNA(GAG) + 73 tRNA(GAU) + 22 tRNA(GCA) + 13 tRNA(GCC) + 8 tRNA(GCG) + 22 tRNA(GCU) + 2 tRNA(GGC) + tRNA(GGG) + 11 tRNA(GGU) + 21 tRNA(GUA) + 6 tRNA(GUC) + 11 tRNA(GUG) + 28 tRNA(GUU) + 10 tRNA(UAC) + 15 tRNA(UAU) + 40 tRNA(UCA) + 27 tRNA(UCC) + 17 tRNA(UCG) + 50 tRNA(UCU) + 5 tRNA(UGG) + 74 tRNA(UUA) + 13 tRNA(UUC) + 53 tRNA(UUG) + 19 tRNA(UUU) + 10 tRNA(ACG) + 21 tRNA(AGG) + 23 tRNA(AGU) + 2 tRNA(CCG) + 8 tRNA(CGC) + tRNA(CGG) + 11 tRNA(GGA) + 3 tRNA(UGC) + 5 tRNA(UGU) + 8 tRNA(CGA) + YKR095W_peptide  (cytoplasm)
   Genes: Ribosome

14463. biosynthesis of YIL149C Peptide (YIL149C_translation)
   6902 H2O + 3542 ATP + 3360 GTP + 34 Ala-tRNA(GCA) + 13 Ala-tRNA(GCC) + 9 Ala-tRNA(GCG) + 25 Ala-tRNA(GCU) + 31 Arg-tRNA(AGA) + 15 Arg-tRNA(CGU) + 36 Asn-tRNA(AAC) + 80 Asn-tRNA(AAU) + 23 Asp-tRNA(GAC) + 65 Asp-tRNA(GAU) + 70 Gln-tRNA(CAA) + 30 Gln-tRNA(CAG) + 179 Glu-tRNA(GAA) + 48 Glu-tRNA(GAG) + 5 Gly-tRNA(GGC) + 3 Gly-tRNA(GGG) + 9 Gly-tRNA(GGU) + 4 His-tRNA(CAC) + 14 His-tRNA(CAU) + 38 Ile-tRNA(AUA) + 21 Ile-tRNA(AUC) + 42 Ile-tRNA(AUU) + 35 Leu-tRNA(CUA) + 15 Leu-tRNA(CUC) + 18 Leu-tRNA(CUG) + 15 Leu-tRNA(CUU) + 61 Leu-tRNA(UUA) + 45 Leu-tRNA(UUG) + 141 Lys-tRNA(AAA) + 72 Lys-tRNA(AAG) + Met1-tRNA(AUG1) + 26 Met2-tRNA(AUG) + 16 Phe-tRNA(UUC) + 23 Phe-tRNA(UUU) + 10 Pro-tRNA(CCA) + 3 Pro-tRNA(CCC) + 5 Pro-tRNA(CCU) + 17 Ser-tRNA(AGC) + 37 Ser-tRNA(UCA) + 21 Ser-tRNA(UCC) + 16 Ser-tRNA(UCG) + 40 Ser-tRNA(UCU) + 30 Thr-tRNA(ACA) + 21 Thr-tRNA(ACC) + 21 Thr-tRNA(ACU) + 7 Trp-tRNA(UGG) + 13 Tyr-tRNA(UAC) + 16 Tyr-tRNA(UAU) + 12 Val-tRNA(GUA) + 10 Val-tRNA(GUC) + 10 Val-tRNA(GUG) + 29 Val-tRNA(GUU) + 19 Arg-tRNA(AGG) + 4 Arg-tRNA(CGC) + 6 Arg-tRNA(CGG) + 10 Cys-tRNA(UGC) + 6 Cys-tRNA(UGU) + 6 Gly-tRNA(GGA) + 4 Pro-tRNA(CCG) + 21 Ser-tRNA(AGU) + 18 Thr-tRNA(ACG) + 5 Arg-tRNA(CGA) => 6902 H+ + 6902 phosphate + 3542 ADP + 3360 GDP + 141 tRNA(AAA) + 36 tRNA(AAC) + 72 tRNA(AAG) + 80 tRNA(AAU) + 30 tRNA(ACA) + 21 tRNA(ACC) + 21 tRNA(ACU) + 31 tRNA(AGA) + 17 tRNA(AGC) + 38 tRNA(AUA) + 21 tRNA(AUC) + 26 tRNA(AUG) + tRNA(AUG1) + 42 tRNA(AUU) + 70 tRNA(CAA) + 4 tRNA(CAC) + 30 tRNA(CAG) + 14 tRNA(CAU) + 10 tRNA(CCA) + 3 tRNA(CCC) + 5 tRNA(CCU) + 15 tRNA(CGU) + 35 tRNA(CUA) + 15 tRNA(CUC) + 18 tRNA(CUG) + 15 tRNA(CUU) + 179 tRNA(GAA) + 23 tRNA(GAC) + 48 tRNA(GAG) + 65 tRNA(GAU) + 34 tRNA(GCA) + 13 tRNA(GCC) + 9 tRNA(GCG) + 25 tRNA(GCU) + 5 tRNA(GGC) + 3 tRNA(GGG) + 9 tRNA(GGU) + 12 tRNA(GUA) + 10 tRNA(GUC) + 10 tRNA(GUG) + 29 tRNA(GUU) + 13 tRNA(UAC) + 16 tRNA(UAU) + 37 tRNA(UCA) + 21 tRNA(UCC) + 16 tRNA(UCG) + 40 tRNA(UCU) + 7 tRNA(UGG) + 61 tRNA(UUA) + 16 tRNA(UUC) + 45 tRNA(UUG) + 23 tRNA(UUU) + 18 tRNA(ACG) + 19 tRNA(AGG) + 21 tRNA(AGU) + 4 tRNA(CCG) + 4 tRNA(CGC) + 6 tRNA(CGG) + 6 tRNA(GGA) + 10 tRNA(UGC) + 6 tRNA(UGU) + 5 tRNA(CGA) + YIL149C_peptide  (cytoplasm)
   Genes: Ribosome

14464. biosynthesis of YIL115C Peptide (YIL115C_translation)
   6128 H2O + 3206 ATP + 2922 GTP + 36 Ala-tRNA(GCA) + 17 Ala-tRNA(GCC) + 7 Ala-tRNA(GCG) + 29 Ala-tRNA(GCU) + 10 Arg-tRNA(AGA) + 5 Arg-tRNA(CGU) + 25 Asn-tRNA(AAC) + 63 Asn-tRNA(AAU) + 30 Asp-tRNA(GAC) + 61 Asp-tRNA(GAU) + 44 Gln-tRNA(CAA) + 14 Gln-tRNA(CAG) + 93 Glu-tRNA(GAA) + 35 Glu-tRNA(GAG) + 16 Gly-tRNA(GGC) + 4 Gly-tRNA(GGG) + 36 Gly-tRNA(GGU) + 5 His-tRNA(CAC) + 14 His-tRNA(CAU) + 25 Ile-tRNA(AUA) + 10 Ile-tRNA(AUC) + 27 Ile-tRNA(AUU) + 14 Leu-tRNA(CUA) + 6 Leu-tRNA(CUC) + 14 Leu-tRNA(CUG) + 5 Leu-tRNA(CUU) + 32 Leu-tRNA(UUA) + 26 Leu-tRNA(UUG) + 67 Lys-tRNA(AAA) + 46 Lys-tRNA(AAG) + Met1-tRNA(AUG1) + 17 Met2-tRNA(AUG) + 27 Phe-tRNA(UUC) + 60 Phe-tRNA(UUU) + 26 Pro-tRNA(CCA) + 14 Pro-tRNA(CCC) + 26 Pro-tRNA(CCU) + 16 Ser-tRNA(AGC) + 51 Ser-tRNA(UCA) + 26 Ser-tRNA(UCC) + 14 Ser-tRNA(UCG) + 64 Ser-tRNA(UCU) + 36 Thr-tRNA(ACA) + 14 Thr-tRNA(ACC) + 39 Thr-tRNA(ACU) + 4 Trp-tRNA(UGG) + 7 Tyr-tRNA(UAC) + 13 Tyr-tRNA(UAU) + 22 Val-tRNA(GUA) + 13 Val-tRNA(GUC) + 15 Val-tRNA(GUG) + 35 Val-tRNA(GUU) + 6 Arg-tRNA(AGG) + 3 Arg-tRNA(CGG) + 2 Cys-tRNA(UGC) + 4 Cys-tRNA(UGU) + 25 Gly-tRNA(GGA) + 9 Pro-tRNA(CCG) + 38 Ser-tRNA(AGU) + 13 Thr-tRNA(ACG) + 4 Arg-tRNA(CGA) => 6128 H+ + 6128 phosphate + 3206 ADP + 2922 GDP + 67 tRNA(AAA) + 25 tRNA(AAC) + 46 tRNA(AAG) + 63 tRNA(AAU) + 36 tRNA(ACA) + 14 tRNA(ACC) + 39 tRNA(ACU) + 10 tRNA(AGA) + 16 tRNA(AGC) + 25 tRNA(AUA) + 10 tRNA(AUC) + 17 tRNA(AUG) + tRNA(AUG1) + 27 tRNA(AUU) + 44 tRNA(CAA) + 5 tRNA(CAC) + 14 tRNA(CAG) + 14 tRNA(CAU) + 26 tRNA(CCA) + 14 tRNA(CCC) + 26 tRNA(CCU) + 5 tRNA(CGU) + 14 tRNA(CUA) + 6 tRNA(CUC) + 14 tRNA(CUG) + 5 tRNA(CUU) + 93 tRNA(GAA) + 30 tRNA(GAC) + 35 tRNA(GAG) + 61 tRNA(GAU) + 36 tRNA(GCA) + 17 tRNA(GCC) + 7 tRNA(GCG) + 29 tRNA(GCU) + 16 tRNA(GGC) + 4 tRNA(GGG) + 36 tRNA(GGU) + 22 tRNA(GUA) + 13 tRNA(GUC) + 15 tRNA(GUG) + 35 tRNA(GUU) + 7 tRNA(UAC) + 13 tRNA(UAU) + 51 tRNA(UCA) + 26 tRNA(UCC) + 14 tRNA(UCG) + 64 tRNA(UCU) + 4 tRNA(UGG) + 32 tRNA(UUA) + 27 tRNA(UUC) + 26 tRNA(UUG) + 60 tRNA(UUU) + 13 tRNA(ACG) + 6 tRNA(AGG) + 38 tRNA(AGU) + 9 tRNA(CCG) + 3 tRNA(CGG) + 25 tRNA(GGA) + 2 tRNA(UGC) + 4 tRNA(UGU) + 4 tRNA(CGA) + YIL115C_peptide  (cytoplasm)
   Genes: Ribosome

14465. biosynthesis of YDR192C Peptide (YDR192C_translation)
   1830 H2O + 968 ATP + 862 GTP + 20 Ala-tRNA(GCA) + 4 Ala-tRNA(GCC) + 6 Ala-tRNA(GCG) + 16 Ala-tRNA(GCU) + 3 Arg-tRNA(AGA) + 24 Asn-tRNA(AAC) + 31 Asn-tRNA(AAU) + Asp-tRNA(GAC) + 4 Asp-tRNA(GAU) + 13 Gln-tRNA(CAA) + 4 Gln-tRNA(CAG) + 4 Glu-tRNA(GAA) + Glu-tRNA(GAG) + 12 Gly-tRNA(GGC) + 6 Gly-tRNA(GGG) + 19 Gly-tRNA(GGU) + 3 Ile-tRNA(AUA) + 3 Ile-tRNA(AUC) + 5 Ile-tRNA(AUU) + 3 Leu-tRNA(CUA) + 2 Leu-tRNA(CUC) + 2 Leu-tRNA(CUG) + 2 Leu-tRNA(CUU) + Leu-tRNA(UUA) + 4 Leu-tRNA(UUG) + 11 Lys-tRNA(AAA) + 4 Lys-tRNA(AAG) + Met1-tRNA(AUG1) + 7 Met2-tRNA(AUG) + 7 Phe-tRNA(UUC) + 31 Phe-tRNA(UUU) + 9 Pro-tRNA(CCA) + 3 Pro-tRNA(CCC) + 14 Pro-tRNA(CCU) + 7 Ser-tRNA(AGC) + 16 Ser-tRNA(UCA) + 3 Ser-tRNA(UCC) + 7 Ser-tRNA(UCG) + 17 Ser-tRNA(UCU) + 19 Thr-tRNA(ACA) + 12 Thr-tRNA(ACC) + 11 Thr-tRNA(ACU) + Val-tRNA(GUA) + 3 Val-tRNA(GUC) + Val-tRNA(GUG) + 4 Val-tRNA(GUU) + 20 Gly-tRNA(GGA) + 6 Pro-tRNA(CCG) + 16 Ser-tRNA(AGU) + 7 Thr-tRNA(ACG) => 1830 H+ + 1830 phosphate + 968 ADP + 862 GDP + 11 tRNA(AAA) + 24 tRNA(AAC) + 4 tRNA(AAG) + 31 tRNA(AAU) + 19 tRNA(ACA) + 12 tRNA(ACC) + 11 tRNA(ACU) + 3 tRNA(AGA) + 7 tRNA(AGC) + 3 tRNA(AUA) + 3 tRNA(AUC) + 7 tRNA(AUG) + tRNA(AUG1) + 5 tRNA(AUU) + 13 tRNA(CAA) + 4 tRNA(CAG) + 9 tRNA(CCA) + 3 tRNA(CCC) + 14 tRNA(CCU) + 3 tRNA(CUA) + 2 tRNA(CUC) + 2 tRNA(CUG) + 2 tRNA(CUU) + 4 tRNA(GAA) + tRNA(GAC) + tRNA(GAG) + 4 tRNA(GAU) + 20 tRNA(GCA) + 4 tRNA(GCC) + 6 tRNA(GCG) + 16 tRNA(GCU) + 12 tRNA(GGC) + 6 tRNA(GGG) + 19 tRNA(GGU) + tRNA(GUA) + 3 tRNA(GUC) + tRNA(GUG) + 4 tRNA(GUU) + 16 tRNA(UCA) + 3 tRNA(UCC) + 7 tRNA(UCG) + 17 tRNA(UCU) + tRNA(UUA) + 7 tRNA(UUC) + 4 tRNA(UUG) + 31 tRNA(UUU) + 7 tRNA(ACG) + 16 tRNA(AGU) + 6 tRNA(CCG) + 20 tRNA(GGA) + YDR192C_peptide  (cytoplasm)
   Genes: Ribosome

14466. biosynthesis of YMR129W Peptide (YMR129W_translation)
   5427 H2O + 2751 ATP + 2676 GTP + 19 Ala-tRNA(GCA) + 6 Ala-tRNA(GCC) + 4 Ala-tRNA(GCG) + 18 Ala-tRNA(GCU) + 13 Arg-tRNA(AGA) + 9 Arg-tRNA(CGU) + 36 Asn-tRNA(AAC) + 33 Asn-tRNA(AAU) + 25 Asp-tRNA(GAC) + 54 Asp-tRNA(GAU) + 28 Gln-tRNA(CAA) + 16 Gln-tRNA(CAG) + 65 Glu-tRNA(GAA) + 20 Glu-tRNA(GAG) + 12 Gly-tRNA(GGC) + 9 Gly-tRNA(GGG) + 31 Gly-tRNA(GGU) + 11 His-tRNA(CAC) + 18 His-tRNA(CAU) + 27 Ile-tRNA(AUA) + 25 Ile-tRNA(AUC) + 62 Ile-tRNA(AUU) + 18 Leu-tRNA(CUA) + 7 Leu-tRNA(CUC) + 9 Leu-tRNA(CUG) + 13 Leu-tRNA(CUU) + 33 Leu-tRNA(UUA) + 28 Leu-tRNA(UUG) + 72 Lys-tRNA(AAA) + 34 Lys-tRNA(AAG) + Met1-tRNA(AUG1) + 15 Met2-tRNA(AUG) + 22 Phe-tRNA(UUC) + 54 Phe-tRNA(UUU) + 34 Pro-tRNA(CCA) + 10 Pro-tRNA(CCC) + 21 Pro-tRNA(CCU) + 20 Ser-tRNA(AGC) + 37 Ser-tRNA(UCA) + 12 Ser-tRNA(UCC) + 8 Ser-tRNA(UCG) + 38 Ser-tRNA(UCU) + 22 Thr-tRNA(ACA) + 17 Thr-tRNA(ACC) + 34 Thr-tRNA(ACU) + 5 Trp-tRNA(UGG) + 14 Tyr-tRNA(UAC) + 49 Tyr-tRNA(UAU) + 21 Val-tRNA(GUA) + 10 Val-tRNA(GUC) + 18 Val-tRNA(GUG) + 35 Val-tRNA(GUU) + 12 Arg-tRNA(AGG) + 7 Arg-tRNA(CGC) + 2 Arg-tRNA(CGG) + 2 Cys-tRNA(UGC) + 13 Cys-tRNA(UGU) + 14 Gly-tRNA(GGA) + 5 Pro-tRNA(CCG) + 19 Ser-tRNA(AGU) + 7 Thr-tRNA(ACG) + 4 Arg-tRNA(CGA) => 5427 H+ + 5427 phosphate + 2751 ADP + 2676 GDP + 72 tRNA(AAA) + 36 tRNA(AAC) + 34 tRNA(AAG) + 33 tRNA(AAU) + 22 tRNA(ACA) + 17 tRNA(ACC) + 34 tRNA(ACU) + 13 tRNA(AGA) + 20 tRNA(AGC) + 27 tRNA(AUA) + 25 tRNA(AUC) + 15 tRNA(AUG) + tRNA(AUG1) + 62 tRNA(AUU) + 28 tRNA(CAA) + 11 tRNA(CAC) + 16 tRNA(CAG) + 18 tRNA(CAU) + 34 tRNA(CCA) + 10 tRNA(CCC) + 21 tRNA(CCU) + 9 tRNA(CGU) + 18 tRNA(CUA) + 7 tRNA(CUC) + 9 tRNA(CUG) + 13 tRNA(CUU) + 65 tRNA(GAA) + 25 tRNA(GAC) + 20 tRNA(GAG) + 54 tRNA(GAU) + 19 tRNA(GCA) + 6 tRNA(GCC) + 4 tRNA(GCG) + 18 tRNA(GCU) + 12 tRNA(GGC) + 9 tRNA(GGG) + 31 tRNA(GGU) + 21 tRNA(GUA) + 10 tRNA(GUC) + 18 tRNA(GUG) + 35 tRNA(GUU) + 14 tRNA(UAC) + 49 tRNA(UAU) + 37 tRNA(UCA) + 12 tRNA(UCC) + 8 tRNA(UCG) + 38 tRNA(UCU) + 5 tRNA(UGG) + 33 tRNA(UUA) + 22 tRNA(UUC) + 28 tRNA(UUG) + 54 tRNA(UUU) + 7 tRNA(ACG) + 12 tRNA(AGG) + 19 tRNA(AGU) + 5 tRNA(CCG) + 7 tRNA(CGC) + 2 tRNA(CGG) + 14 tRNA(GGA) + 2 tRNA(UGC) + 13 tRNA(UGU) + 4 tRNA(CGA) + YMR129W_peptide  (cytoplasm)
   Genes: Ribosome

14467. biosynthesis of YLR018C Peptide (YLR018C_translation)
   1324 H2O + 724 ATP + 600 GTP + 5 Ala-tRNA(GCA) + 4 Ala-tRNA(GCG) + 2 Ala-tRNA(GCU) + 4 Arg-tRNA(AGA) + 12 Asn-tRNA(AAC) + 10 Asn-tRNA(AAU) + 9 Asp-tRNA(GAC) + 3 Asp-tRNA(GAU) + 11 Gln-tRNA(CAA) + 8 Gln-tRNA(CAG) + 5 Glu-tRNA(GAA) + 4 Glu-tRNA(GAG) + 6 Gly-tRNA(GGC) + 4 Gly-tRNA(GGG) + Gly-tRNA(GGU) + 6 His-tRNA(CAC) + 6 His-tRNA(CAU) + 3 Ile-tRNA(AUA) + 6 Ile-tRNA(AUC) + 5 Ile-tRNA(AUU) + 4 Leu-tRNA(CUA) + 7 Leu-tRNA(CUC) + 7 Leu-tRNA(CUG) + 3 Leu-tRNA(CUU) + 6 Leu-tRNA(UUA) + 9 Leu-tRNA(UUG) + 10 Lys-tRNA(AAA) + 13 Lys-tRNA(AAG) + Met1-tRNA(AUG1) + 9 Met2-tRNA(AUG) + 6 Phe-tRNA(UUC) + 8 Phe-tRNA(UUU) + 6 Pro-tRNA(CCA) + 2 Pro-tRNA(CCC) + 4 Pro-tRNA(CCU) + 6 Ser-tRNA(AGC) + 6 Ser-tRNA(UCA) + 5 Ser-tRNA(UCC) + 2 Ser-tRNA(UCG) + 4 Ser-tRNA(UCU) + 9 Thr-tRNA(ACA) + 3 Thr-tRNA(ACC) + 5 Thr-tRNA(ACU) + 4 Trp-tRNA(UGG) + 4 Tyr-tRNA(UAC) + 4 Tyr-tRNA(UAU) + 7 Val-tRNA(GUA) + 2 Val-tRNA(GUC) + 4 Val-tRNA(GUG) + Val-tRNA(GUU) + 5 Arg-tRNA(AGG) + 2 Arg-tRNA(CGG) + Cys-tRNA(UGC) + Gly-tRNA(GGA) + 3 Pro-tRNA(CCG) + 5 Ser-tRNA(AGU) + 6 Thr-tRNA(ACG) + Arg-tRNA(CGA) => 1324 H+ + 1324 phosphate + 724 ADP + 600 GDP + 10 tRNA(AAA) + 12 tRNA(AAC) + 13 tRNA(AAG) + 10 tRNA(AAU) + 9 tRNA(ACA) + 3 tRNA(ACC) + 5 tRNA(ACU) + 4 tRNA(AGA) + 6 tRNA(AGC) + 3 tRNA(AUA) + 6 tRNA(AUC) + 9 tRNA(AUG) + tRNA(AUG1) + 5 tRNA(AUU) + 11 tRNA(CAA) + 6 tRNA(CAC) + 8 tRNA(CAG) + 6 tRNA(CAU) + 6 tRNA(CCA) + 2 tRNA(CCC) + 4 tRNA(CCU) + 4 tRNA(CUA) + 7 tRNA(CUC) + 7 tRNA(CUG) + 3 tRNA(CUU) + 5 tRNA(GAA) + 9 tRNA(GAC) + 4 tRNA(GAG) + 3 tRNA(GAU) + 5 tRNA(GCA) + 4 tRNA(GCG) + 2 tRNA(GCU) + 6 tRNA(GGC) + 4 tRNA(GGG) + tRNA(GGU) + 7 tRNA(GUA) + 2 tRNA(GUC) + 4 tRNA(GUG) + tRNA(GUU) + 4 tRNA(UAC) + 4 tRNA(UAU) + 6 tRNA(UCA) + 5 tRNA(UCC) + 2 tRNA(UCG) + 4 tRNA(UCU) + 4 tRNA(UGG) + 6 tRNA(UUA) + 6 tRNA(UUC) + 9 tRNA(UUG) + 8 tRNA(UUU) + 6 tRNA(ACG) + 5 tRNA(AGG) + 5 tRNA(AGU) + 3 tRNA(CCG) + 2 tRNA(CGG) + tRNA(GGA) + tRNA(UGC) + tRNA(CGA) + YLR018C_peptide  (cytoplasm)
   Genes: Ribosome

14468. biosynthesis of YML031W Peptide (YML031W_translation)
   2663 H2O + 1351 ATP + 1312 GTP + 14 Ala-tRNA(GCA) + 10 Ala-tRNA(GCC) + 4 Ala-tRNA(GCG) + 10 Ala-tRNA(GCU) + 9 Arg-tRNA(AGA) + 3 Arg-tRNA(CGU) + 19 Asn-tRNA(AAC) + 19 Asn-tRNA(AAU) + 16 Asp-tRNA(GAC) + 17 Asp-tRNA(GAU) + 15 Gln-tRNA(CAA) + 7 Gln-tRNA(CAG) + 21 Glu-tRNA(GAA) + 7 Glu-tRNA(GAG) + 11 Gly-tRNA(GGC) + 6 Gly-tRNA(GGG) + 5 Gly-tRNA(GGU) + 5 His-tRNA(CAC) + 8 His-tRNA(CAU) + 12 Ile-tRNA(AUA) + 15 Ile-tRNA(AUC) + 20 Ile-tRNA(AUU) + 14 Leu-tRNA(CUA) + 2 Leu-tRNA(CUC) + 18 Leu-tRNA(CUG) + 12 Leu-tRNA(CUU) + 16 Leu-tRNA(UUA) + 17 Leu-tRNA(UUG) + 15 Lys-tRNA(AAA) + 19 Lys-tRNA(AAG) + Met1-tRNA(AUG1) + 17 Met2-tRNA(AUG) + 16 Phe-tRNA(UUC) + 21 Phe-tRNA(UUU) + 14 Pro-tRNA(CCA) + 4 Pro-tRNA(CCC) + 2 Pro-tRNA(CCU) + 8 Ser-tRNA(AGC) + 15 Ser-tRNA(UCA) + 13 Ser-tRNA(UCC) + 9 Ser-tRNA(UCG) + 8 Ser-tRNA(UCU) + 11 Thr-tRNA(ACA) + 8 Thr-tRNA(ACC) + 15 Thr-tRNA(ACU) + 7 Trp-tRNA(UGG) + 15 Tyr-tRNA(UAC) + 9 Tyr-tRNA(UAU) + 16 Val-tRNA(GUA) + 6 Val-tRNA(GUC) + 10 Val-tRNA(GUG) + 9 Val-tRNA(GUU) + 13 Arg-tRNA(AGG) + Arg-tRNA(CGC) + 2 Arg-tRNA(CGG) + 5 Cys-tRNA(UGC) + 3 Cys-tRNA(UGU) + 7 Gly-tRNA(GGA) + 3 Pro-tRNA(CCG) + 9 Ser-tRNA(AGU) + 8 Thr-tRNA(ACG) + 4 Arg-tRNA(CGA) => 2663 H+ + 2663 phosphate + 1351 ADP + 1312 GDP + 15 tRNA(AAA) + 19 tRNA(AAC) + 19 tRNA(AAG) + 19 tRNA(AAU) + 11 tRNA(ACA) + 8 tRNA(ACC) + 15 tRNA(ACU) + 9 tRNA(AGA) + 8 tRNA(AGC) + 12 tRNA(AUA) + 15 tRNA(AUC) + 17 tRNA(AUG) + tRNA(AUG1) + 20 tRNA(AUU) + 15 tRNA(CAA) + 5 tRNA(CAC) + 7 tRNA(CAG) + 8 tRNA(CAU) + 14 tRNA(CCA) + 4 tRNA(CCC) + 2 tRNA(CCU) + 3 tRNA(CGU) + 14 tRNA(CUA) + 2 tRNA(CUC) + 18 tRNA(CUG) + 12 tRNA(CUU) + 21 tRNA(GAA) + 16 tRNA(GAC) + 7 tRNA(GAG) + 17 tRNA(GAU) + 14 tRNA(GCA) + 10 tRNA(GCC) + 4 tRNA(GCG) + 10 tRNA(GCU) + 11 tRNA(GGC) + 6 tRNA(GGG) + 5 tRNA(GGU) + 16 tRNA(GUA) + 6 tRNA(GUC) + 10 tRNA(GUG) + 9 tRNA(GUU) + 15 tRNA(UAC) + 9 tRNA(UAU) + 15 tRNA(UCA) + 13 tRNA(UCC) + 9 tRNA(UCG) + 8 tRNA(UCU) + 7 tRNA(UGG) + 16 tRNA(UUA) + 16 tRNA(UUC) + 17 tRNA(UUG) + 21 tRNA(UUU) + 8 tRNA(ACG) + 13 tRNA(AGG) + 9 tRNA(AGU) + 3 tRNA(CCG) + tRNA(CGC) + 2 tRNA(CGG) + 7 tRNA(GGA) + 5 tRNA(UGC) + 3 tRNA(UGU) + 4 tRNA(CGA) + YML031W_peptide  (cytoplasm)
   Genes: Ribosome

14469. biosynthesis of YFR002W Peptide (YFR002W_translation)
   3379 H2O + 1699 ATP + 1680 GTP + 14 Ala-tRNA(GCA) + 6 Ala-tRNA(GCC) + 8 Ala-tRNA(GCG) + 17 Ala-tRNA(GCU) + 21 Arg-tRNA(AGA) + 3 Arg-tRNA(CGU) + 21 Asn-tRNA(AAC) + 46 Asn-tRNA(AAU) + 18 Asp-tRNA(GAC) + 31 Asp-tRNA(GAU) + 24 Gln-tRNA(CAA) + 9 Gln-tRNA(CAG) + 45 Glu-tRNA(GAA) + 14 Glu-tRNA(GAG) + 8 Gly-tRNA(GGC) + 4 Gly-tRNA(GGG) + 9 Gly-tRNA(GGU) + 5 His-tRNA(CAC) + 10 His-tRNA(CAU) + 21 Ile-tRNA(AUA) + 18 Ile-tRNA(AUC) + 30 Ile-tRNA(AUU) + 18 Leu-tRNA(CUA) + 6 Leu-tRNA(CUC) + 5 Leu-tRNA(CUG) + 13 Leu-tRNA(CUU) + 31 Leu-tRNA(UUA) + 35 Leu-tRNA(UUG) + 35 Lys-tRNA(AAA) + 30 Lys-tRNA(AAG) + Met1-tRNA(AUG1) + 14 Met2-tRNA(AUG) + 12 Phe-tRNA(UUC) + 18 Phe-tRNA(UUU) + 11 Pro-tRNA(CCA) + Pro-tRNA(CCC) + 10 Pro-tRNA(CCU) + 13 Ser-tRNA(AGC) + 14 Ser-tRNA(UCA) + 12 Ser-tRNA(UCC) + 6 Ser-tRNA(UCG) + 13 Ser-tRNA(UCU) + 10 Thr-tRNA(ACA) + 8 Thr-tRNA(ACC) + 12 Thr-tRNA(ACU) + 8 Trp-tRNA(UGG) + 7 Tyr-tRNA(UAC) + 27 Tyr-tRNA(UAU) + 4 Val-tRNA(GUA) + 10 Val-tRNA(GUC) + 6 Val-tRNA(GUG) + 16 Val-tRNA(GUU) + 10 Arg-tRNA(AGG) + 4 Arg-tRNA(CGC) + 2 Cys-tRNA(UGC) + 3 Cys-tRNA(UGU) + 11 Gly-tRNA(GGA) + Pro-tRNA(CCG) + 14 Ser-tRNA(AGU) + 6 Thr-tRNA(ACG) => 3379 H+ + 3379 phosphate + 1699 ADP + 1680 GDP + 35 tRNA(AAA) + 21 tRNA(AAC) + 30 tRNA(AAG) + 46 tRNA(AAU) + 10 tRNA(ACA) + 8 tRNA(ACC) + 12 tRNA(ACU) + 21 tRNA(AGA) + 13 tRNA(AGC) + 21 tRNA(AUA) + 18 tRNA(AUC) + 14 tRNA(AUG) + tRNA(AUG1) + 30 tRNA(AUU) + 24 tRNA(CAA) + 5 tRNA(CAC) + 9 tRNA(CAG) + 10 tRNA(CAU) + 11 tRNA(CCA) + tRNA(CCC) + 10 tRNA(CCU) + 3 tRNA(CGU) + 18 tRNA(CUA) + 6 tRNA(CUC) + 5 tRNA(CUG) + 13 tRNA(CUU) + 45 tRNA(GAA) + 18 tRNA(GAC) + 14 tRNA(GAG) + 31 tRNA(GAU) + 14 tRNA(GCA) + 6 tRNA(GCC) + 8 tRNA(GCG) + 17 tRNA(GCU) + 8 tRNA(GGC) + 4 tRNA(GGG) + 9 tRNA(GGU) + 4 tRNA(GUA) + 10 tRNA(GUC) + 6 tRNA(GUG) + 16 tRNA(GUU) + 7 tRNA(UAC) + 27 tRNA(UAU) + 14 tRNA(UCA) + 12 tRNA(UCC) + 6 tRNA(UCG) + 13 tRNA(UCU) + 8 tRNA(UGG) + 31 tRNA(UUA) + 12 tRNA(UUC) + 35 tRNA(UUG) + 18 tRNA(UUU) + 6 tRNA(ACG) + 10 tRNA(AGG) + 14 tRNA(AGU) + tRNA(CCG) + 4 tRNA(CGC) + 11 tRNA(GGA) + 2 tRNA(UGC) + 3 tRNA(UGU) + YFR002W_peptide  (cytoplasm)
   Genes: Ribosome

14470. biosynthesis of YGL164C Peptide (YGL164C_translation)
   1775 H2O + 893 ATP + 882 GTP + 8 Ala-tRNA(GCA) + 5 Ala-tRNA(GCC) + 6 Ala-tRNA(GCG) + 4 Ala-tRNA(GCU) + 8 Arg-tRNA(AGA) + Arg-tRNA(CGU) + 15 Asn-tRNA(AAC) + 11 Asn-tRNA(AAU) + 14 Asp-tRNA(GAC) + 23 Asp-tRNA(GAU) + 8 Gln-tRNA(CAA) + 6 Gln-tRNA(CAG) + 37 Glu-tRNA(GAA) + 18 Glu-tRNA(GAG) + Gly-tRNA(GGC) + 2 Gly-tRNA(GGG) + 7 Gly-tRNA(GGU) + 2 His-tRNA(CAU) + 14 Ile-tRNA(AUA) + 6 Ile-tRNA(AUC) + 15 Ile-tRNA(AUU) + 8 Leu-tRNA(CUA) + 3 Leu-tRNA(CUC) + 8 Leu-tRNA(CUG) + 6 Leu-tRNA(CUU) + 11 Leu-tRNA(UUA) + 10 Leu-tRNA(UUG) + 23 Lys-tRNA(AAA) + 20 Lys-tRNA(AAG) + Met1-tRNA(AUG1) + 5 Met2-tRNA(AUG) + 6 Phe-tRNA(UUC) + 7 Phe-tRNA(UUU) + 4 Pro-tRNA(CCA) + 3 Pro-tRNA(CCU) + 8 Ser-tRNA(AGC) + 3 Ser-tRNA(UCA) + 8 Ser-tRNA(UCC) + 4 Ser-tRNA(UCG) + 7 Ser-tRNA(UCU) + 12 Thr-tRNA(ACA) + 2 Thr-tRNA(ACC) + 5 Thr-tRNA(ACU) + 2 Trp-tRNA(UGG) + Tyr-tRNA(UAC) + 12 Tyr-tRNA(UAU) + 5 Val-tRNA(GUA) + 2 Val-tRNA(GUC) + 3 Val-tRNA(GUG) + 7 Val-tRNA(GUU) + 7 Arg-tRNA(AGG) + Arg-tRNA(CGC) + 2 Arg-tRNA(CGG) + 9 Gly-tRNA(GGA) + 7 Ser-tRNA(AGU) + 5 Thr-tRNA(ACG) + 2 Arg-tRNA(CGA) => 1775 H+ + 1775 phosphate + 893 ADP + 882 GDP + 23 tRNA(AAA) + 15 tRNA(AAC) + 20 tRNA(AAG) + 11 tRNA(AAU) + 12 tRNA(ACA) + 2 tRNA(ACC) + 5 tRNA(ACU) + 8 tRNA(AGA) + 8 tRNA(AGC) + 14 tRNA(AUA) + 6 tRNA(AUC) + 5 tRNA(AUG) + tRNA(AUG1) + 15 tRNA(AUU) + 8 tRNA(CAA) + 6 tRNA(CAG) + 2 tRNA(CAU) + 4 tRNA(CCA) + 3 tRNA(CCU) + tRNA(CGU) + 8 tRNA(CUA) + 3 tRNA(CUC) + 8 tRNA(CUG) + 6 tRNA(CUU) + 37 tRNA(GAA) + 14 tRNA(GAC) + 18 tRNA(GAG) + 23 tRNA(GAU) + 8 tRNA(GCA) + 5 tRNA(GCC) + 6 tRNA(GCG) + 4 tRNA(GCU) + tRNA(GGC) + 2 tRNA(GGG) + 7 tRNA(GGU) + 5 tRNA(GUA) + 2 tRNA(GUC) + 3 tRNA(GUG) + 7 tRNA(GUU) + tRNA(UAC) + 12 tRNA(UAU) + 3 tRNA(UCA) + 8 tRNA(UCC) + 4 tRNA(UCG) + 7 tRNA(UCU) + 2 tRNA(UGG) + 11 tRNA(UUA) + 6 tRNA(UUC) + 10 tRNA(UUG) + 7 tRNA(UUU) + 5 tRNA(ACG) + 7 tRNA(AGG) + 7 tRNA(AGU) + tRNA(CGC) + 2 tRNA(CGG) + 9 tRNA(GGA) + 2 tRNA(CGA) + YGL164C_peptide  (cytoplasm)
   Genes: Ribosome

14471. biosynthesis of YKL205W Peptide (YKL205W_translation)
   4473 H2O + 2271 ATP + 2202 GTP + 12 Ala-tRNA(GCA) + 11 Ala-tRNA(GCC) + Ala-tRNA(GCG) + 13 Ala-tRNA(GCU) + 11 Arg-tRNA(AGA) + Arg-tRNA(CGU) + 35 Asn-tRNA(AAC) + 74 Asn-tRNA(AAU) + 17 Asp-tRNA(GAC) + 46 Asp-tRNA(GAU) + 35 Gln-tRNA(CAA) + 18 Gln-tRNA(CAG) + 39 Glu-tRNA(GAA) + 21 Glu-tRNA(GAG) + 3 Gly-tRNA(GGC) + 8 Gly-tRNA(GGG) + 12 Gly-tRNA(GGU) + 5 His-tRNA(CAC) + 6 His-tRNA(CAU) + 32 Ile-tRNA(AUA) + 39 Ile-tRNA(AUC) + 48 Ile-tRNA(AUU) + 16 Leu-tRNA(CUA) + 7 Leu-tRNA(CUC) + 19 Leu-tRNA(CUG) + 11 Leu-tRNA(CUU) + 41 Leu-tRNA(UUA) + 43 Leu-tRNA(UUG) + 50 Lys-tRNA(AAA) + 23 Lys-tRNA(AAG) + Met1-tRNA(AUG1) + 31 Met2-tRNA(AUG) + 27 Phe-tRNA(UUC) + 50 Phe-tRNA(UUU) + 15 Pro-tRNA(CCA) + 5 Pro-tRNA(CCC) + 5 Pro-tRNA(CCU) + 8 Ser-tRNA(AGC) + 25 Ser-tRNA(UCA) + 7 Ser-tRNA(UCC) + 8 Ser-tRNA(UCG) + 16 Ser-tRNA(UCU) + 21 Thr-tRNA(ACA) + 19 Thr-tRNA(ACC) + 21 Thr-tRNA(ACU) + 11 Trp-tRNA(UGG) + 11 Tyr-tRNA(UAC) + 16 Tyr-tRNA(UAU) + 12 Val-tRNA(GUA) + 17 Val-tRNA(GUC) + 12 Val-tRNA(GUG) + 8 Val-tRNA(GUU) + 5 Arg-tRNA(AGG) + 2 Arg-tRNA(CGC) + Arg-tRNA(CGG) + 5 Cys-tRNA(UGC) + 14 Cys-tRNA(UGU) + 4 Gly-tRNA(GGA) + 6 Pro-tRNA(CCG) + 13 Ser-tRNA(AGU) + 6 Thr-tRNA(ACG) + Arg-tRNA(CGA) => 4473 H+ + 4473 phosphate + 2271 ADP + 2202 GDP + 50 tRNA(AAA) + 35 tRNA(AAC) + 23 tRNA(AAG) + 74 tRNA(AAU) + 21 tRNA(ACA) + 19 tRNA(ACC) + 21 tRNA(ACU) + 11 tRNA(AGA) + 8 tRNA(AGC) + 32 tRNA(AUA) + 39 tRNA(AUC) + 31 tRNA(AUG) + tRNA(AUG1) + 48 tRNA(AUU) + 35 tRNA(CAA) + 5 tRNA(CAC) + 18 tRNA(CAG) + 6 tRNA(CAU) + 15 tRNA(CCA) + 5 tRNA(CCC) + 5 tRNA(CCU) + tRNA(CGU) + 16 tRNA(CUA) + 7 tRNA(CUC) + 19 tRNA(CUG) + 11 tRNA(CUU) + 39 tRNA(GAA) + 17 tRNA(GAC) + 21 tRNA(GAG) + 46 tRNA(GAU) + 12 tRNA(GCA) + 11 tRNA(GCC) + tRNA(GCG) + 13 tRNA(GCU) + 3 tRNA(GGC) + 8 tRNA(GGG) + 12 tRNA(GGU) + 12 tRNA(GUA) + 17 tRNA(GUC) + 12 tRNA(GUG) + 8 tRNA(GUU) + 11 tRNA(UAC) + 16 tRNA(UAU) + 25 tRNA(UCA) + 7 tRNA(UCC) + 8 tRNA(UCG) + 16 tRNA(UCU) + 11 tRNA(UGG) + 41 tRNA(UUA) + 27 tRNA(UUC) + 43 tRNA(UUG) + 50 tRNA(UUU) + 6 tRNA(ACG) + 5 tRNA(AGG) + 13 tRNA(AGU) + 6 tRNA(CCG) + 2 tRNA(CGC) + tRNA(CGG) + 4 tRNA(GGA) + 5 tRNA(UGC) + 14 tRNA(UGU) + tRNA(CGA) + YKL205W_peptide  (cytoplasm)
   Genes: Ribosome

14472. biosynthesis of YNL121C Peptide (YNL121C_translation)
   2533 H2O + 1297 ATP + 1236 GTP + 9 Ala-tRNA(GCA) + 12 Ala-tRNA(GCC) + 7 Ala-tRNA(GCG) + 33 Ala-tRNA(GCU) + 11 Arg-tRNA(AGA) + Arg-tRNA(CGU) + 17 Asn-tRNA(AAC) + 23 Asn-tRNA(AAU) + 21 Asp-tRNA(GAC) + 25 Asp-tRNA(GAU) + 20 Gln-tRNA(CAA) + 6 Gln-tRNA(CAG) + 45 Glu-tRNA(GAA) + 10 Glu-tRNA(GAG) + 3 Gly-tRNA(GGC) + Gly-tRNA(GGG) + 13 Gly-tRNA(GGU) + 3 His-tRNA(CAC) + 10 Ile-tRNA(AUC) + 19 Ile-tRNA(AUU) + 4 Leu-tRNA(CUA) + 3 Leu-tRNA(CUG) + Leu-tRNA(CUU) + 26 Leu-tRNA(UUA) + 27 Leu-tRNA(UUG) + 39 Lys-tRNA(AAA) + 29 Lys-tRNA(AAG) + Met1-tRNA(AUG1) + 12 Met2-tRNA(AUG) + 17 Phe-tRNA(UUC) + 15 Phe-tRNA(UUU) + 16 Pro-tRNA(CCA) + 2 Pro-tRNA(CCC) + 5 Pro-tRNA(CCU) + Ser-tRNA(AGC) + 6 Ser-tRNA(UCA) + 6 Ser-tRNA(UCC) + 3 Ser-tRNA(UCG) + 15 Ser-tRNA(UCU) + 11 Thr-tRNA(ACA) + 4 Thr-tRNA(ACC) + 13 Thr-tRNA(ACU) + Trp-tRNA(UGG) + 13 Tyr-tRNA(UAC) + 14 Tyr-tRNA(UAU) + 3 Val-tRNA(GUA) + 2 Val-tRNA(GUC) + Val-tRNA(GUG) + 12 Val-tRNA(GUU) + 4 Arg-tRNA(AGG) + 3 Arg-tRNA(CGC) + Cys-tRNA(UGC) + 2 Cys-tRNA(UGU) + 5 Gly-tRNA(GGA) + Pro-tRNA(CCG) + 6 Ser-tRNA(AGU) + 3 Thr-tRNA(ACG) + Arg-tRNA(CGA) => 2533 H+ + 2533 phosphate + 1297 ADP + 1236 GDP + 39 tRNA(AAA) + 17 tRNA(AAC) + 29 tRNA(AAG) + 23 tRNA(AAU) + 11 tRNA(ACA) + 4 tRNA(ACC) + 13 tRNA(ACU) + 11 tRNA(AGA) + tRNA(AGC) + 10 tRNA(AUC) + 12 tRNA(AUG) + tRNA(AUG1) + 19 tRNA(AUU) + 20 tRNA(CAA) + 3 tRNA(CAC) + 6 tRNA(CAG) + 16 tRNA(CCA) + 2 tRNA(CCC) + 5 tRNA(CCU) + tRNA(CGU) + 4 tRNA(CUA) + 3 tRNA(CUG) + tRNA(CUU) + 45 tRNA(GAA) + 21 tRNA(GAC) + 10 tRNA(GAG) + 25 tRNA(GAU) + 9 tRNA(GCA) + 12 tRNA(GCC) + 7 tRNA(GCG) + 33 tRNA(GCU) + 3 tRNA(GGC) + tRNA(GGG) + 13 tRNA(GGU) + 3 tRNA(GUA) + 2 tRNA(GUC) + tRNA(GUG) + 12 tRNA(GUU) + 13 tRNA(UAC) + 14 tRNA(UAU) + 6 tRNA(UCA) + 6 tRNA(UCC) + 3 tRNA(UCG) + 15 tRNA(UCU) + tRNA(UGG) + 26 tRNA(UUA) + 17 tRNA(UUC) + 27 tRNA(UUG) + 15 tRNA(UUU) + 3 tRNA(ACG) + 4 tRNA(AGG) + 6 tRNA(AGU) + tRNA(CCG) + 3 tRNA(CGC) + 5 tRNA(GGA) + tRNA(UGC) + 2 tRNA(UGU) + tRNA(CGA) + YNL121C_peptide  (cytoplasm)
   Genes: Ribosome

14473. YNL121C folding (YNL121C_folding_cytoplasm)
   YNL121C_peptide => YNL121C_folding  (cytoplasm)

14474. YNL121C Misfolding (YNL121C_misfolding_cytoplasm)
   YNL121C_folding => YNL121C_misfolding  (cytoplasm)

14475. YNL121C refolding (YNL121C_refolding_cytoplasm)
   YNL121C_misfolding => YNL121C_folding  (cytoplasm)

14476. biosynthesis of Tom Complex (Tom_Complex_biosynthesis)
   YNL121C_folding [cytoplasm] + YHR117W_folding [cytoplasm] + YMR203W_folding [cytoplasm] + YNL131W_folding [cytoplasm] + YGR082W_folding [cytoplasm] + YNL070W_folding [cytoplasm] + YOR045W_folding [cytoplasm] + YPR133W-A_folding [cytoplasm] => TOM [mitochondrion]

14477. Degradation of TOM (TOM_degradation)
   TOM [mitochondrion] => YNL121C_subunit [cytoplasm] + YHR117W_subunit [cytoplasm] + YMR203W_subunit [cytoplasm] + YNL131W_subunit [cytoplasm] + YGR082W_subunit [cytoplasm] + YNL070W_subunit [cytoplasm] + YOR045W_subunit [cytoplasm] + YPR133W-A_subunit [cytoplasm]

14478. degradation of YNL121C Peptide (YNL121C_subunit_degradation)
   802 H2O + 802 ATP + YNL121C_subunit => 802 H+ + 802 phosphate + 55 L-glutamate + 13 L-methionine + 61 L-alanine + 26 L-glutamine + 802 ADP + 46 L-aspartate + 22 L-glycine + 20 L-arginine + 40 L-asparagine + 37 L-serine + 3 L-cysteine + 3 L-histidine + 29 L-isoleucine + 24 L-proline + 31 L-threonine + L-tryptophan + 27 L-tyrosine + 61 L-leucine + 68 L-lysine + 32 L-phenylalanine + 18 L-valine  (cytoplasm)
   Genes: Proteasome

14479. degradation of YNL121C Peptide (YNL121C_subunit_degradation)
   802 H2O + 802 ATP + YNL121C_subunit => 802 H+ + 802 phosphate + 55 L-glutamate + 13 L-methionine + 61 L-alanine + 26 L-glutamine + 802 ADP + 46 L-aspartate + 22 L-glycine + 20 L-arginine + 40 L-asparagine + 37 L-serine + 3 L-cysteine + 3 L-histidine + 29 L-isoleucine + 24 L-proline + 31 L-threonine + L-tryptophan + 27 L-tyrosine + 61 L-leucine + 68 L-lysine + 32 L-phenylalanine + 18 L-valine  (cytoplasm)
   Genes: Proteasome

14480. degradation of YHR117W Peptide (YHR117W_subunit_degradation)
   830 H2O + 830 ATP + YHR117W_subunit => 830 H+ + 830 phosphate + 45 L-glutamate + 10 L-methionine + 64 L-alanine + 38 L-glutamine + 830 ADP + 39 L-aspartate + 28 L-glycine + 24 L-arginine + 39 L-asparagine + 44 L-serine + 4 L-cysteine + 8 L-histidine + 32 L-isoleucine + 24 L-proline + 33 L-threonine + 27 L-tyrosine + 72 L-leucine + 53 L-lysine + 33 L-phenylalanine + 22 L-valine  (cytoplasm)
   Genes: Proteasome

14481. degradation of YHR117W Peptide (YHR117W_subunit_degradation)
   830 H2O + 830 ATP + YHR117W_subunit => 830 H+ + 830 phosphate + 45 L-glutamate + 10 L-methionine + 64 L-alanine + 38 L-glutamine + 830 ADP + 39 L-aspartate + 28 L-glycine + 24 L-arginine + 39 L-asparagine + 44 L-serine + 4 L-cysteine + 8 L-histidine + 32 L-isoleucine + 24 L-proline + 33 L-threonine + 27 L-tyrosine + 72 L-leucine + 53 L-lysine + 33 L-phenylalanine + 22 L-valine  (cytoplasm)
   Genes: Proteasome

14482. degradation of YMR203W Peptide (YMR203W_subunit_degradation)
   503 H2O + 503 ATP + YMR203W_subunit => 503 H+ + 503 phosphate + 16 L-glutamate + 6 L-methionine + 30 L-alanine + 28 L-glutamine + 503 ADP + 19 L-aspartate + 30 L-glycine + 10 L-arginine + 22 L-asparagine + 37 L-serine + 4 L-cysteine + 4 L-histidine + 16 L-isoleucine + 20 L-proline + 26 L-threonine + 3 L-tryptophan + 11 L-tyrosine + 42 L-leucine + 19 L-lysine + 21 L-phenylalanine + 23 L-valine  (cytoplasm)
   Genes: Proteasome

14483. degradation of YMR203W Peptide (YMR203W_subunit_degradation)
   503 H2O + 503 ATP + YMR203W_subunit => 503 H+ + 503 phosphate + 16 L-glutamate + 6 L-methionine + 30 L-alanine + 28 L-glutamine + 503 ADP + 19 L-aspartate + 30 L-glycine + 10 L-arginine + 22 L-asparagine + 37 L-serine + 4 L-cysteine + 4 L-histidine + 16 L-isoleucine + 20 L-proline + 26 L-threonine + 3 L-tryptophan + 11 L-tyrosine + 42 L-leucine + 19 L-lysine + 21 L-phenylalanine + 23 L-valine  (cytoplasm)
   Genes: Proteasome

14484. degradation of YNL131W Peptide (YNL131W_subunit_degradation)
   197 H2O + 197 ATP + YNL131W_subunit => 197 H+ + 197 phosphate + 14 L-glutamate + 2 L-methionine + 14 L-alanine + 8 L-glutamine + 197 ADP + 17 L-aspartate + 5 L-glycine + 4 L-arginine + 10 L-asparagine + 11 L-serine + 8 L-isoleucine + 4 L-proline + 12 L-threonine + L-tryptophan + 16 L-leucine + 7 L-lysine + 9 L-phenylalanine + 10 L-valine  (cytoplasm)
   Genes: Proteasome

14485. degradation of YNL131W Peptide (YNL131W_subunit_degradation)
   197 H2O + 197 ATP + YNL131W_subunit => 197 H+ + 197 phosphate + 14 L-glutamate + 2 L-methionine + 14 L-alanine + 8 L-glutamine + 197 ADP + 17 L-aspartate + 5 L-glycine + 4 L-arginine + 10 L-asparagine + 11 L-serine + 8 L-isoleucine + 4 L-proline + 12 L-threonine + L-tryptophan + 16 L-leucine + 7 L-lysine + 9 L-phenylalanine + 10 L-valine  (cytoplasm)
   Genes: Proteasome

14486. degradation of YGR082W Peptide (YGR082W_subunit_degradation)
   237 H2O + 237 ATP + YGR082W_subunit => 237 H+ + 237 phosphate + 16 L-glutamate + 5 L-methionine + 24 L-alanine + 11 L-glutamine + 237 ADP + 8 L-aspartate + 7 L-glycine + 9 L-arginine + 6 L-asparagine + 13 L-serine + L-histidine + 13 L-isoleucine + 10 L-proline + 9 L-threonine + 8 L-tyrosine + 14 L-leucine + 13 L-lysine + 6 L-phenylalanine + 10 L-valine  (cytoplasm)
   Genes: Proteasome

14487. degradation of YGR082W Peptide (YGR082W_subunit_degradation)
   237 H2O + 237 ATP + YGR082W_subunit => 237 H+ + 237 phosphate + 16 L-glutamate + 5 L-methionine + 24 L-alanine + 11 L-glutamine + 237 ADP + 8 L-aspartate + 7 L-glycine + 9 L-arginine + 6 L-asparagine + 13 L-serine + L-histidine + 13 L-isoleucine + 10 L-proline + 9 L-threonine + 8 L-tyrosine + 14 L-leucine + 13 L-lysine + 6 L-phenylalanine + 10 L-valine  (cytoplasm)
   Genes: Proteasome

14488. degradation of YNL070W Peptide (YNL070W_subunit_degradation)
   78 H2O + 78 ATP + YNL070W_subunit => 78 H+ + 78 phosphate + 2 L-glutamate + L-methionine + 2 L-alanine + 78 ADP + L-aspartate + 2 L-glycine + 2 L-arginine + 4 L-asparagine + 8 L-serine + 3 L-histidine + 4 L-isoleucine + 5 L-proline + 3 L-threonine + 2 L-tryptophan + 2 L-tyrosine + 10 L-leucine + 2 L-lysine + 4 L-phenylalanine + 3 L-valine  (cytoplasm)
   Genes: Proteasome

14489. degradation of YNL070W Peptide (YNL070W_subunit_degradation)
   78 H2O + 78 ATP + YNL070W_subunit => 78 H+ + 78 phosphate + 2 L-glutamate + L-methionine + 2 L-alanine + 78 ADP + L-aspartate + 2 L-glycine + 2 L-arginine + 4 L-asparagine + 8 L-serine + 3 L-histidine + 4 L-isoleucine + 5 L-proline + 3 L-threonine + 2 L-tryptophan + 2 L-tyrosine + 10 L-leucine + 2 L-lysine + 4 L-phenylalanine + 3 L-valine  (cytoplasm)
   Genes: Proteasome

14490. degradation of YOR045W Peptide (YOR045W_subunit_degradation)
   79 H2O + 79 ATP + YOR045W_subunit => 79 H+ + 79 phosphate + L-glutamate + 5 L-methionine + 12 L-alanine + 5 L-glutamine + 79 ADP + 2 L-aspartate + 5 L-glycine + L-arginine + L-asparagine + 4 L-serine + 2 L-isoleucine + 6 L-proline + L-threonine + L-tyrosine + 5 L-leucine + 2 L-lysine + 6 L-phenylalanine + 2 L-valine  (cytoplasm)
   Genes: Proteasome

14491. degradation of YOR045W Peptide (YOR045W_subunit_degradation)
   79 H2O + 79 ATP + YOR045W_subunit => 79 H+ + 79 phosphate + L-glutamate + 5 L-methionine + 12 L-alanine + 5 L-glutamine + 79 ADP + 2 L-aspartate + 5 L-glycine + L-arginine + L-asparagine + 4 L-serine + 2 L-isoleucine + 6 L-proline + L-threonine + L-tyrosine + 5 L-leucine + 2 L-lysine + 6 L-phenylalanine + 2 L-valine  (cytoplasm)
   Genes: Proteasome

14492. degradation of YPR133W-A Peptide (YPR133WA_subunit_degradation)
   65 H2O + 65 ATP + YPR133W-A_subunit => 65 H+ + 65 phosphate + 6 L-glutamate + 2 L-methionine + 5 L-alanine + 6 L-glutamine + 65 ADP + L-glycine + L-arginine + 2 L-serine + 2 L-histidine + L-isoleucine + 2 L-proline + 2 L-threonine + 3 L-tryptophan + L-tyrosine + 4 L-leucine + 6 L-lysine + 2 L-phenylalanine + 4 L-valine  (cytoplasm)
   Genes: Proteasome

14493. degradation of YPR133W-A Peptide (YPR133WA_subunit_degradation)
   65 H2O + 65 ATP + YPR133W-A_subunit => 65 H+ + 65 phosphate + 6 L-glutamate + 2 L-methionine + 5 L-alanine + 6 L-glutamine + 65 ADP + L-glycine + L-arginine + 2 L-serine + 2 L-histidine + L-isoleucine + 2 L-proline + 2 L-threonine + 3 L-tryptophan + L-tyrosine + 4 L-leucine + 6 L-lysine + 2 L-phenylalanine + 4 L-valine  (cytoplasm)
   Genes: Proteasome

14494. YNL121C Misfolding degradation (YNL121C_degradation_misfolding_cytoplasm)
   YNL121C_misfolding => YNL121C_subunit  (cytoplasm)

14495. biosynthesis of YHR117W Peptide (YHR117W_translation)
   2599 H2O + 1319 ATP + 1280 GTP + 19 Ala-tRNA(GCA) + 19 Ala-tRNA(GCC) + 6 Ala-tRNA(GCG) + 20 Ala-tRNA(GCU) + 9 Arg-tRNA(AGA) + 5 Arg-tRNA(CGU) + 20 Asn-tRNA(AAC) + 19 Asn-tRNA(AAU) + 14 Asp-tRNA(GAC) + 25 Asp-tRNA(GAU) + 28 Gln-tRNA(CAA) + 10 Gln-tRNA(CAG) + 30 Glu-tRNA(GAA) + 15 Glu-tRNA(GAG) + 9 Gly-tRNA(GGC) + 6 Gly-tRNA(GGG) + 9 Gly-tRNA(GGU) + 4 His-tRNA(CAC) + 4 His-tRNA(CAU) + 11 Ile-tRNA(AUA) + 6 Ile-tRNA(AUC) + 15 Ile-tRNA(AUU) + 12 Leu-tRNA(CUA) + Leu-tRNA(CUC) + 11 Leu-tRNA(CUG) + 6 Leu-tRNA(CUU) + 18 Leu-tRNA(UUA) + 24 Leu-tRNA(UUG) + 25 Lys-tRNA(AAA) + 28 Lys-tRNA(AAG) + Met1-tRNA(AUG1) + 9 Met2-tRNA(AUG) + 14 Phe-tRNA(UUC) + 19 Phe-tRNA(UUU) + 7 Pro-tRNA(CCA) + 6 Pro-tRNA(CCC) + 8 Pro-tRNA(CCU) + 2 Ser-tRNA(AGC) + 6 Ser-tRNA(UCA) + 7 Ser-tRNA(UCC) + 4 Ser-tRNA(UCG) + 19 Ser-tRNA(UCU) + 11 Thr-tRNA(ACA) + 9 Thr-tRNA(ACC) + 10 Thr-tRNA(ACU) + 14 Tyr-tRNA(UAC) + 13 Tyr-tRNA(UAU) + 3 Val-tRNA(GUA) + 2 Val-tRNA(GUC) + 9 Val-tRNA(GUG) + 8 Val-tRNA(GUU) + 7 Arg-tRNA(AGG) + Arg-tRNA(CGC) + Cys-tRNA(UGC) + 3 Cys-tRNA(UGU) + 4 Gly-tRNA(GGA) + 3 Pro-tRNA(CCG) + 6 Ser-tRNA(AGU) + 3 Thr-tRNA(ACG) + 2 Arg-tRNA(CGA) => 2599 H+ + 2599 phosphate + 1319 ADP + 1280 GDP + 25 tRNA(AAA) + 20 tRNA(AAC) + 28 tRNA(AAG) + 19 tRNA(AAU) + 11 tRNA(ACA) + 9 tRNA(ACC) + 10 tRNA(ACU) + 9 tRNA(AGA) + 2 tRNA(AGC) + 11 tRNA(AUA) + 6 tRNA(AUC) + 9 tRNA(AUG) + tRNA(AUG1) + 15 tRNA(AUU) + 28 tRNA(CAA) + 4 tRNA(CAC) + 10 tRNA(CAG) + 4 tRNA(CAU) + 7 tRNA(CCA) + 6 tRNA(CCC) + 8 tRNA(CCU) + 5 tRNA(CGU) + 12 tRNA(CUA) + tRNA(CUC) + 11 tRNA(CUG) + 6 tRNA(CUU) + 30 tRNA(GAA) + 14 tRNA(GAC) + 15 tRNA(GAG) + 25 tRNA(GAU) + 19 tRNA(GCA) + 19 tRNA(GCC) + 6 tRNA(GCG) + 20 tRNA(GCU) + 9 tRNA(GGC) + 6 tRNA(GGG) + 9 tRNA(GGU) + 3 tRNA(GUA) + 2 tRNA(GUC) + 9 tRNA(GUG) + 8 tRNA(GUU) + 14 tRNA(UAC) + 13 tRNA(UAU) + 6 tRNA(UCA) + 7 tRNA(UCC) + 4 tRNA(UCG) + 19 tRNA(UCU) + 18 tRNA(UUA) + 14 tRNA(UUC) + 24 tRNA(UUG) + 19 tRNA(UUU) + 3 tRNA(ACG) + 7 tRNA(AGG) + 6 tRNA(AGU) + 3 tRNA(CCG) + tRNA(CGC) + 4 tRNA(GGA) + tRNA(UGC) + 3 tRNA(UGU) + 2 tRNA(CGA) + YHR117W_peptide  (cytoplasm)
   Genes: Ribosome

14496. YHR117W folding (YHR117W_folding_cytoplasm)
   YHR117W_peptide => YHR117W_folding  (cytoplasm)

14497. YHR117W Misfolding (YHR117W_misfolding_cytoplasm)
   YHR117W_folding => YHR117W_misfolding  (cytoplasm)

14498. YHR117W refolding (YHR117W_refolding_cytoplasm)
   YHR117W_misfolding => YHR117W_folding  (cytoplasm)

14499. YHR117W Misfolding degradation (YHR117W_degradation_misfolding_cytoplasm)
   YHR117W_misfolding => YHR117W_subunit  (cytoplasm)